Fatty acid synthesis in Ureibacillus thermosphaericus str. Thermo-BF (part 1 of 2)
Subsystem of AGORA 1.03 Ureibacillus thermosphaericus str. Thermo-BF, a genome-scale metabolic model of Ureibacillus thermosphaericus str. Thermo-BF. It holds 128 reactions and 25 genes.

reaction | equation | compartment | EC | gene rule | PMID
3OAS121: 3-oxoacyl-[acyl-carrier-protein] synthase (n-C12:1) | cis-dec-3-enoyl-[acyl-carrier protein] (n-C10:1) + proton + Malonyl-[acyl-carrier protein] -> 3-oxo-cis-dodec-5-enoyl-[acyl-carrier protein] + acyl carrier protein + carbon dioxide | cytosol | 2.3.1.41 | - | -
AACPS7: acyl-[acyl-carrier-protein] synthetase  (n-C12:0) | acyl carrier protein + ATP + laurate -> AMP + Dodecanoyl-ACP (n-C12:0ACP) + Diphosphate | cytosol | 6.2.1. | - | -
3OAS140: 3-oxoacyl-[acyl-carrier-protein] synthase (n-C14:0) | Dodecanoyl-ACP (n-C12:0ACP) + proton + Malonyl-[acyl-carrier protein] -> 3-Oxotetradecanoyl-[acyl-carrier protein] + acyl carrier protein + carbon dioxide | cytosol | 2.3.1.86 | (g.24961.CDS.1478 or g.24961.CDS.1489) and g.24961.CDS.1366 | -
3OAR140: 3-oxoacyl-[acyl-carrier-protein] reductase (n-C14:0) | 3-Oxotetradecanoyl-[acyl-carrier protein] + proton + Nicotinamide adenine dinucleotide phosphate - reduced <-> (R)-3-Hydroxytetradecanoyl-[acyl-carrier protein] + Nicotinamide adenine dinucleotide phosphate | cytosol | 1.1.1.100, 2.3.1.-, 2.3.1.85 | g.24961.CDS.472 or g.24961.CDS.166 or g.24961.CDS.552 or g.24961.CDS.1705 or g.24961.CDS.1093 or g.24961.CDS.2338 or g.24961.CDS.757 | -
3OAS2M3: 2-methylpropionyl-ACPmalonyl-[acyl-carrier-protein] C-acyltransferase (decarboxylating) | 2-methylpropionyl-ACP,isobutyryl-ACP + proton + Malonyl-[acyl-carrier protein] -> 4-methyl-3-oxo-pentanoyl-ACP + acyl carrier protein + carbon dioxide | cytosol | - | g.24961.CDS.1366 and (g.24961.CDS.1489 or g.24961.CDS.1478) | -
3OAR4M5: 4-methyl-3-oxo-pentanoyl-ACPNADP+ oxidoreductase | 4-methyl-3-oxo-pentanoyl-ACP + proton + Nicotinamide adenine dinucleotide phosphate - reduced <-> 4-methyl-3-hydroxy-pentanoyl-ACP + Nicotinamide adenine dinucleotide phosphate | cytosol | - | g.24961.CDS.1705 or g.24961.CDS.552 or g.24961.CDS.1093 or g.24961.CDS.2338 or g.24961.CDS.757 or g.24961.CDS.166 or g.24961.CDS.472 | -
3OAS3M4: 3-methylbutanoyl-ACPmalonyl-[acyl-carrier-protein] C-acyltransferase (decarboxylating) | 3-methylbutanoyl-ACP,isovaleryl-ACP + proton + Malonyl-[acyl-carrier protein] -> 5-methyl-3-oxo-hexanoyl-ACP + acyl carrier protein + carbon dioxide | cytosol | - | g.24961.CDS.1366 and (g.24961.CDS.1478 or g.24961.CDS.1489) | -
3OAR5M6: 5-methyl-3-oxo-hexanoyl-ACPNADP+ oxidoreductase | 5-methyl-3-oxo-hexanoyl-ACP + proton + Nicotinamide adenine dinucleotide phosphate - reduced <-> 5-methyl-3-hydroxy-hexanoyl-ACP + Nicotinamide adenine dinucleotide phosphate | cytosol | - | g.24961.CDS.472 or g.24961.CDS.166 or g.24961.CDS.1705 or g.24961.CDS.552 or g.24961.CDS.1093 or g.24961.CDS.2338 or g.24961.CDS.757 | -
3HAD5M6: 5-methyl-3-hydroxy-hexanoyl-ACP hydro-lyase | 5-methyl-3-hydroxy-hexanoyl-ACP -> 5-methyl-trans-hex-2-enoyl-ACP + Water | cytosol | - | unknown gene | -
EAR5M6x: 5-methyl-trans-hex-2-enoyl-ACPNAD+ oxidoreductase (A-specific) | 5-methyl-trans-hex-2-enoyl-ACP + proton + Nicotinamide adenine dinucleotide - reduced -> 5-methyl-hexanoyl-ACP + Nicotinamide adenine dinucleotide | cytosol | - | g.24961.CDS.124 | -
3OAS5M6: 5-methyl-hexanoyl-ACPmalonyl-[acyl-carrier-protein] C-acyltransferase (decarboxylating) | 5-methyl-hexanoyl-ACP + proton + Malonyl-[acyl-carrier protein] -> 7-methyl-3-oxo-octanoyl-ACP + acyl carrier protein + carbon dioxide | cytosol | - | g.24961.CDS.1366 and (g.24961.CDS.1489 or g.24961.CDS.1478) | -
3OAR7M8: 7-methyl-3-oxo-octanoyl-ACPNADP+ oxidoreductase | 7-methyl-3-oxo-octanoyl-ACP + proton + Nicotinamide adenine dinucleotide phosphate - reduced <-> 7-methyl-3-hydroxy-octanoyl-ACP + Nicotinamide adenine dinucleotide phosphate | cytosol | - | g.24961.CDS.552 or g.24961.CDS.1093 or g.24961.CDS.1705 or g.24961.CDS.757 or g.24961.CDS.2338 or g.24961.CDS.166 or g.24961.CDS.472 | -
3HAD7M8: 7-methyl-3-hydroxy-octanoyl-ACP hydro-lyase | 7-methyl-3-hydroxy-octanoyl-ACP -> 7-methyl-trans-oct-2-enoyl-ACP + Water | cytosol | - | unknown gene | -
EAR7M8x: 7-methyl-trans-oct-2-enoyl-ACPNAD+ oxidoreductase (A-specific) | 7-methyl-trans-oct-2-enoyl-ACP + proton + Nicotinamide adenine dinucleotide - reduced -> 7-methyl-octanoyl-ACP + Nicotinamide adenine dinucleotide | cytosol | - | g.24961.CDS.124 | -
3OAS7M8: 7-methyl-octanoyl-ACPmalonyl-[acyl-carrier-protein] C-acyltransferase (decarboxylating) | 7-methyl-octanoyl-ACP + proton + Malonyl-[acyl-carrier protein] -> 9-methyl-3-oxo-decanoyl-ACP + acyl carrier protein + carbon dioxide | cytosol | - | g.24961.CDS.1366 and (g.24961.CDS.1478 or g.24961.CDS.1489) | -
3OAR9M10: 9-methyl-3-oxo-decanoyl-ACPNADP+ oxidoreductase | 9-methyl-3-oxo-decanoyl-ACP + proton + Nicotinamide adenine dinucleotide phosphate - reduced <-> 9-methyl-3-hydroxy-decanoyl-ACP + Nicotinamide adenine dinucleotide phosphate | cytosol | - | g.24961.CDS.552 or g.24961.CDS.1093 or g.24961.CDS.1705 or g.24961.CDS.757 or g.24961.CDS.2338 or g.24961.CDS.472 or g.24961.CDS.166 | -
3HAD9M10: 9-methyl-3-hydroxy-decanoyl-ACP hydro-lyase | 9-methyl-3-hydroxy-decanoyl-ACP -> 9-methyl-trans-dec-2-enoyl-ACP + Water | cytosol | - | unknown gene | -
EAR9M10x: 9-methyl-trans-dec-2-enoyl-ACPNAD+ oxidoreductase (A-specific) | 9-methyl-trans-dec-2-enoyl-ACP + proton + Nicotinamide adenine dinucleotide - reduced -> 9-methyl-decanoyl-ACP + Nicotinamide adenine dinucleotide | cytosol | - | g.24961.CDS.124 | -
3OAS9M10: 9-methyl-decanoyl-ACPmalonyl-[acyl-carrier-protein] C-acyltransferase (decarboxylating) | 9-methyl-decanoyl-ACP + proton + Malonyl-[acyl-carrier protein] -> 11-methyl-3-oxo-dodecanoyl-ACP + acyl carrier protein + carbon dioxide | cytosol | - | (g.24961.CDS.1489 or g.24961.CDS.1478) and g.24961.CDS.1366 | -
3OAR11M12: 11-methyl-3-oxo-dodecanoyl-ACPNADP+ oxidoreductase | 11-methyl-3-oxo-dodecanoyl-ACP + proton + Nicotinamide adenine dinucleotide phosphate - reduced <-> 11-methyl-3-hydroxy-dodecanoyl-ACP + Nicotinamide adenine dinucleotide phosphate | cytosol | - | g.24961.CDS.2338 or g.24961.CDS.757 or g.24961.CDS.1705 or g.24961.CDS.552 or g.24961.CDS.1093 or g.24961.CDS.166 or g.24961.CDS.472 | -
3HAD11M12: 11-methyl-3-hydroxy-dodecanoyl-ACP hydro-lyase | 11-methyl-3-hydroxy-dodecanoyl-ACP -> 11-methyl-trans-dodec-2-enoyl-ACP + Water | cytosol | - | unknown gene | -
EAR11M12x: 11-methyl-trans-dodec-2-enoyl-ACPNAD+ oxidoreductase (A-specific) | 11-methyl-trans-dodec-2-enoyl-ACP + proton + Nicotinamide adenine dinucleotide - reduced -> 11-methyl-dodecanoyl-ACP + Nicotinamide adenine dinucleotide | cytosol | - | g.24961.CDS.124 | -
3OAS11M12: 11-methyl-dodecanoyl-ACPmalonyl-[acyl-carrier-protein] C-acyltransferase (decarboxylating) | 11-methyl-dodecanoyl-ACP + proton + Malonyl-[acyl-carrier protein] -> 13-methyl-3-oxo-tetra-decanoyl-ACP + acyl carrier protein + carbon dioxide | cytosol | - | g.24961.CDS.1366 and (g.24961.CDS.1489 or g.24961.CDS.1478) | -
3OAR13M14: 13-methyl-3-oxo-tetra-decanoyl-ACPNADP+ oxidoreductase | 13-methyl-3-oxo-tetra-decanoyl-ACP + proton + Nicotinamide adenine dinucleotide phosphate - reduced <-> 13-methyl-3-hydroxy-tetra-decanoyl-ACP + Nicotinamide adenine dinucleotide phosphate | cytosol | - | g.24961.CDS.757 or g.24961.CDS.2338 or g.24961.CDS.552 or g.24961.CDS.1705 or g.24961.CDS.1093 or g.24961.CDS.472 or g.24961.CDS.166 | -
3HAD13M14: 13-methyl-3-hydroxy-tetra-decanoyl-ACP hydro-lyase | 13-methyl-3-hydroxy-tetra-decanoyl-ACP -> 13-methyl-trans-tetra-dec-2-enoyl-ACP + Water | cytosol | - | unknown gene | -
EAR13M14x: 13-methyl-trans-tetra-dec-2-enoyl-ACPNAD+ oxidoreductase (A-specific) | 13-methyl-trans-tetra-dec-2-enoyl-ACP + proton + Nicotinamide adenine dinucleotide - reduced -> 13-methyl-tetra-decanoyl-ACP + Nicotinamide adenine dinucleotide | cytosol | - | g.24961.CDS.124 | -
3OAS13M14: 13-methyl-tetra-decanoyl-ACPmalonyl-[acyl-carrier-protein] C-acyltransferase (decarboxylating) | 13-methyl-tetra-decanoyl-ACP + proton + Malonyl-[acyl-carrier protein] -> 15-methyl-3-oxo-hexa-decanoyl-ACP + acyl carrier protein + carbon dioxide | cytosol | - | g.24961.CDS.1366 and (g.24961.CDS.1489 or g.24961.CDS.1478) | -
3OAR15M16: 15-methyl-3-oxo-hexa-decanoyl-ACPNADP+ oxidoreductase | 15-methyl-3-oxo-hexa-decanoyl-ACP + proton + Nicotinamide adenine dinucleotide phosphate - reduced <-> 15-methyl-3-hydroxy-hexa-decanoyl-ACP + Nicotinamide adenine dinucleotide phosphate | cytosol | - | g.24961.CDS.552 or g.24961.CDS.1705 or g.24961.CDS.1093 or g.24961.CDS.757 or g.24961.CDS.2338 or g.24961.CDS.472 or g.24961.CDS.166 | -
3HAD15M16: 15-methyl-3-hydroxy-hexa-decanoyl-ACP hydro-lyase | 15-methyl-3-hydroxy-hexa-decanoyl-ACP -> 15-methyl-trans-hexa-dec-2-enoyl-ACP + Water | cytosol | - | unknown gene | -
EAR15M16x: 15-methyl-trans-hexa-dec-2-enoyl-ACPNAD+ oxidoreductase (A-specific) | 15-methyl-trans-hexa-dec-2-enoyl-ACP + proton + Nicotinamide adenine dinucleotide - reduced -> 15-methyl-hexa-decanoyl-ACP + Nicotinamide adenine dinucleotide | cytosol | - | g.24961.CDS.124 | -
3OAS4M3O6: 4-methyl-3-oxo-hexanoyl-ACPmalonyl-[acyl-carrier-protein] C-acyltransferase (decarboxylating) | 2-methylbutanoyl-ACP,2-methylbutyryl-ACP + proton + Malonyl-[acyl-carrier protein] -> 4-methyl-3-oxo-hexanoyl-ACP + acyl carrier protein + carbon dioxide | cytosol | - | (g.24961.CDS.1489 or g.24961.CDS.1478) and g.24961.CDS.1366 | -
3OAR4M6: 4-methyl-3-oxo-hexanoyl-ACPNADP+ oxidoreductase | 4-methyl-3-oxo-hexanoyl-ACP + proton + Nicotinamide adenine dinucleotide phosphate - reduced <-> 4-methyl-3-hydroxy-hexanoyl-ACP + Nicotinamide adenine dinucleotide phosphate | cytosol | - | g.24961.CDS.757 or g.24961.CDS.2338 or g.24961.CDS.1705 or g.24961.CDS.552 or g.24961.CDS.1093 or g.24961.CDS.472 or g.24961.CDS.166 | -
3HAD4M6: 4-methyl-3-hydroxy-hexanoyl-ACP hydro-lyase | 4-methyl-3-hydroxy-hexanoyl-ACP -> 4-methyl-trans-hex-2-enoyl-ACP + Water | cytosol | - | unknown gene | -
EAR4M6x: 4-methyl-trans-hex-2-enoyl-ACPNAD+ oxidoreductase (A-specific) | 4-methyl-trans-hex-2-enoyl-ACP + proton + Nicotinamide adenine dinucleotide - reduced -> 4-methyl-hexanoyl-ACP + Nicotinamide adenine dinucleotide | cytosol | - | g.24961.CDS.124 | -
3OAS4M6: 4-methyl-hexanoyl-ACPmalonyl-[acyl-carrier-protein] C-acyltransferase (decarboxylating) | 4-methyl-hexanoyl-ACP + proton + Malonyl-[acyl-carrier protein] -> 6-methyl-3-oxo-octanoyl-ACP + acyl carrier protein + carbon dioxide | cytosol | - | (g.24961.CDS.1489 or g.24961.CDS.1478) and g.24961.CDS.1366 | -
3OAR6M8: 6-methyl-3-oxo-octanoyl-ACPNADP+ oxidoreductase | 6-methyl-3-oxo-octanoyl-ACP + proton + Nicotinamide adenine dinucleotide phosphate - reduced <-> 6-methyl-3-hydroxy-octanoyl-ACP + Nicotinamide adenine dinucleotide phosphate | cytosol | - | g.24961.CDS.472 or g.24961.CDS.166 or g.24961.CDS.757 or g.24961.CDS.2338 or g.24961.CDS.552 or g.24961.CDS.1093 or g.24961.CDS.1705 | -
3HAD6M8: 6-methyl-3-hydroxy-octanoyl-ACP hydro-lyase | 6-methyl-3-hydroxy-octanoyl-ACP -> 6-methyl-trans-oct-2-enoyl-ACP + Water | cytosol | - | unknown gene | -
EAR6M8x: 6-methyl-trans-oct-2-enoyl-ACPNAD+ oxidoreductase (A-specific) | 6-methyl-trans-oct-2-enoyl-ACP + proton + Nicotinamide adenine dinucleotide - reduced -> 6-methyl-octanoyl-ACP + Nicotinamide adenine dinucleotide | cytosol | - | g.24961.CDS.124 | -
3OAS6M8: 6-methyl-octanoyl-ACPmalonyl-[acyl-carrier-protein] C-acyltransferase (decarboxylating) | 6-methyl-octanoyl-ACP + proton + Malonyl-[acyl-carrier protein] -> 8-methyl-3-oxo-decanoyl-ACP + acyl carrier protein + carbon dioxide | cytosol | - | (g.24961.CDS.1489 or g.24961.CDS.1478) and g.24961.CDS.1366 | -
3OAR8M10: 8-methyl-3-oxo-decanoyl-ACPNADP+ oxidoreductase | 8-methyl-3-oxo-decanoyl-ACP + proton + Nicotinamide adenine dinucleotide phosphate - reduced <-> 8-methyl-3-hydroxy-decanoyl-ACP + Nicotinamide adenine dinucleotide phosphate | cytosol | - | g.24961.CDS.2338 or g.24961.CDS.757 or g.24961.CDS.552 or g.24961.CDS.1705 or g.24961.CDS.1093 or g.24961.CDS.472 or g.24961.CDS.166 | -
3HAD8M10: 8-methyl-3-hydroxy-decanoyl-ACP hydro-lyase | 8-methyl-3-hydroxy-decanoyl-ACP -> 8-methyl-trans-dec-2-enoyl-ACP + Water | cytosol | - | unknown gene | -
EAR8M10x: 8-methyl-trans-dec-2-enoyl-ACPNAD+ oxidoreductase (A-specific) | 8-methyl-trans-dec-2-enoyl-ACP + proton + Nicotinamide adenine dinucleotide - reduced -> 8-methyl-decanoyl-ACP + Nicotinamide adenine dinucleotide | cytosol | - | g.24961.CDS.124 | -
3OAS8M10: 8-methyl-decanoyl-ACPmalonyl-[acyl-carrier-protein] C-acyltransferase (decarboxylating) | 8-methyl-decanoyl-ACP + proton + Malonyl-[acyl-carrier protein] -> 10-methyl-3-oxo-dodecanoyl-ACP + acyl carrier protein + carbon dioxide | cytosol | - | (g.24961.CDS.1489 or g.24961.CDS.1478) and g.24961.CDS.1366 | -
3OAR10M12: 10-methyl-3-oxo-dodecanoyl-ACPNADP+ oxidoreductase | 10-methyl-3-oxo-dodecanoyl-ACP + proton + Nicotinamide adenine dinucleotide phosphate - reduced <-> 10-methyl-3-hydroxy-dodecanoyl-ACP + Nicotinamide adenine dinucleotide phosphate | cytosol | - | g.24961.CDS.1705 or g.24961.CDS.552 or g.24961.CDS.1093 or g.24961.CDS.2338 or g.24961.CDS.757 or g.24961.CDS.472 or g.24961.CDS.166 | -
3HAD10M12: 10-methyl-3-hydroxy-dodecanoyl-ACP hydro-lyase | 10-methyl-3-hydroxy-dodecanoyl-ACP -> 10-methyl-trans-dodec-2-enoyl-ACP + Water | cytosol | - | unknown gene | -
EAR10M12x: 10-methyl-trans-dodec-2-enoyl-ACPNAD+ oxidoreductase (A-specific) | 10-methyl-trans-dodec-2-enoyl-ACP + proton + Nicotinamide adenine dinucleotide - reduced -> 10-methyl-dodecanoyl-ACP + Nicotinamide adenine dinucleotide | cytosol | - | g.24961.CDS.124 | -
3OAS10M12: 10-methyl-dodecanoyl-ACPmalonyl-[acyl-carrier-protein] C-acyltransferase (decarboxylating) | 10-methyl-dodecanoyl-ACP + proton + Malonyl-[acyl-carrier protein] -> 12-methyl-3-oxo-tetra-decanoyl-ACP + acyl carrier protein + carbon dioxide | cytosol | - | (g.24961.CDS.1478 or g.24961.CDS.1489) and g.24961.CDS.1366 | -
3OAR12M14: 12-methyl-3-oxo-tetra-decanoyl-ACPNADP+ oxidoreductase | 12-methyl-3-oxo-tetra-decanoyl-ACP + proton + Nicotinamide adenine dinucleotide phosphate - reduced <-> 12-methyl-3-hydroxy-tetra-decanoyl-ACP + Nicotinamide adenine dinucleotide phosphate | cytosol | - | g.24961.CDS.1705 or g.24961.CDS.552 or g.24961.CDS.1093 or g.24961.CDS.2338 or g.24961.CDS.757 or g.24961.CDS.472 or g.24961.CDS.166 | -
3HAD12M14: 12-methyl-3-hydroxy-tetra-decanoyl-ACP hydro-lyase | 12-methyl-3-hydroxy-tetra-decanoyl-ACP -> 12-methyl-trans-tetra-dec-2-enoyl-ACP + Water | cytosol | - | unknown gene | -
EAR12M14x: 12-methyl-trans-tetra-dec-2-enoyl-ACPNAD+ oxidoreductase (A-specific) | 12-methyl-trans-tetra-dec-2-enoyl-ACP + proton + Nicotinamide adenine dinucleotide - reduced -> 12-methyl-tetra-decanoyl-ACP + Nicotinamide adenine dinucleotide | cytosol | - | g.24961.CDS.124 | -
3OAS12M14: 12-methyl-tetra-decanoyl-ACPmalonyl-[acyl-carrier-protein] C-acyltransferase (decarboxylating) | 12-methyl-tetra-decanoyl-ACP + proton + Malonyl-[acyl-carrier protein] -> 14-methyl-3-oxo-hexa-decanoyl-ACP + acyl carrier protein + carbon dioxide | cytosol | - | g.24961.CDS.1366 and (g.24961.CDS.1478 or g.24961.CDS.1489) | -
3OAR14M16: 14-methyl-3-oxo-hexa-decanoyl-ACPNADP+ oxidoreductase | 14-methyl-3-oxo-hexa-decanoyl-ACP + proton + Nicotinamide adenine dinucleotide phosphate - reduced <-> 14-methyl-3-hydroxy-hexa-decanoyl-ACP + Nicotinamide adenine dinucleotide phosphate | cytosol | - | g.24961.CDS.2338 or g.24961.CDS.757 or g.24961.CDS.552 or g.24961.CDS.1705 or g.24961.CDS.1093 or g.24961.CDS.472 or g.24961.CDS.166 | -
3HAD14M16: 14-methyl-3-hydroxy-hexa-decanoyl-ACP hydro-lyase | 14-methyl-3-hydroxy-hexa-decanoyl-ACP -> 14-methyl-trans-hexa-dec-2-enoyl-ACP + Water | cytosol | - | unknown gene | -
EAR14M16x: 14-methyl-trans-hexa-dec-2-enoyl-ACPNAD+ oxidoreductase (A-specific) | 14-methyl-trans-hexa-dec-2-enoyl-ACP + proton + Nicotinamide adenine dinucleotide - reduced -> 14-methyl-hexa-decanoyl-ACP + Nicotinamide adenine dinucleotide | cytosol | - | g.24961.CDS.124 | -
EAR100x: enoyl-[acyl-carrier-protein] reductase (NADH) (n-C10:0) | proton + Nicotinamide adenine dinucleotide - reduced + trans-Dec-2-enoyl-[acyl-carrier protein] -> Decanoyl-ACP (n-C10:0ACP) + Nicotinamide adenine dinucleotide | cytosol | 2.3.1.- | g.24961.CDS.124 | -
3OAS120: 3-oxoacyl-[acyl-carrier-protein] synthase (n-C12:0) | Decanoyl-ACP (n-C10:0ACP) + proton + Malonyl-[acyl-carrier protein] -> 3-Oxododecanoyl-[acyl-carrier protein] + acyl carrier protein + carbon dioxide | cytosol | 2.3.1.86 | g.24961.CDS.1366 and (g.24961.CDS.1478 or g.24961.CDS.1489) | -
3OAR120: 3-oxoacyl-[acyl-carrier-protein] reductase (n-C12:0) | 3-Oxododecanoyl-[acyl-carrier protein] + proton + Nicotinamide adenine dinucleotide phosphate - reduced <-> (R)-3-Hydroxydodecanoyl-[acyl-carrier protein] + Nicotinamide adenine dinucleotide phosphate | cytosol | 1.1.1.100, 2.3.1.-, 2.3.1.85 | g.24961.CDS.472 or g.24961.CDS.166 or g.24961.CDS.552 or g.24961.CDS.1705 or g.24961.CDS.1093 or g.24961.CDS.2338 or g.24961.CDS.757 | -
EAR10M11x: 10-methyl-trans-undec-2-enoyl-ACPNAD+ oxidoreductase (A-specific) | 10-methyl-trans-undec-2-enoyl-ACP + proton + Nicotinamide adenine dinucleotide - reduced -> 10-methyl-undecanoyl-ACP + Nicotinamide adenine dinucleotide | cytosol | - | g.24961.CDS.124 | -
3OAS10M11: 10-methyl-undecanoyl-ACPmalonyl-[acyl-carrier-protein] C-acyltransferase (decarboxylating) | 10-methyl-undecanoyl-ACP + proton + Malonyl-[acyl-carrier protein] -> 12-methyl-3-oxo-tridecanoyl-ACP + acyl carrier protein + carbon dioxide | cytosol | - | g.24961.CDS.1366 and (g.24961.CDS.1478 or g.24961.CDS.1489) | -
3OAR12M13: 12-methyl-3-oxo-tridecanoyl-ACPNADP+ oxidoreductase | 12-methyl-3-oxo-tridecanoyl-ACP + proton + Nicotinamide adenine dinucleotide phosphate - reduced <-> 12-methyl-3-hydroxy-tridecanoyl-ACP + Nicotinamide adenine dinucleotide phosphate | cytosol | - | g.24961.CDS.1093 or g.24961.CDS.552 or g.24961.CDS.1705 or g.24961.CDS.2338 or g.24961.CDS.757 or g.24961.CDS.472 or g.24961.CDS.166 | -
EAR120x: enoyl-[acyl-carrier-protein] reductase (NADH) (n-C12:0) | proton + Nicotinamide adenine dinucleotide - reduced + trans-Dodec-2-enoyl-[acyl-carrier protein] -> Dodecanoyl-ACP (n-C12:0ACP) + Nicotinamide adenine dinucleotide | cytosol | 2.3.1.- | g.24961.CDS.124 | -
EAR121x: enoyl-[acyl-carrier-protein] reductase (NADH) (n-C12:1) | proton + Nicotinamide adenine dinucleotide - reduced + trans-3-cis-5-dodecenoyl-[acyl-carrier protein] -> cis-dodec-5-enoyl-[acyl-carrier protein] (n-C12:1) + Nicotinamide adenine dinucleotide | cytosol | 1.3.1.9 | - | -
3OAS141: 3-oxoacyl-[acyl-carrier-protein] synthase (n-C14:1) | cis-dodec-5-enoyl-[acyl-carrier protein] (n-C12:1) + proton + Malonyl-[acyl-carrier protein] -> 3-oxo-cis-myristol-7-eoyl-[acyl-carrier protein] + acyl carrier protein + carbon dioxide | cytosol | 2.3.1.41 | - | -
EAR12M13x: 12-methyl-trans-tridec-2-enoyl-ACPNAD+ oxidoreductase (A-specific) | 12-methyl-trans-tridec-2-enoyl-ACP + proton + Nicotinamide adenine dinucleotide - reduced -> 12-methyl-tridecanoyl-ACP + Nicotinamide adenine dinucleotide | cytosol | - | g.24961.CDS.124 | -
3OAS12M13: 12-methyl-tridecanoyl-ACPmalonyl-[acyl-carrier-protein] C-acyltransferase (decarboxylating) | 12-methyl-tridecanoyl-ACP + proton + Malonyl-[acyl-carrier protein] -> 14-methyl-3-oxo-pentadecanoyl-ACP + acyl carrier protein + carbon dioxide | cytosol | - | (g.24961.CDS.1489 or g.24961.CDS.1478) and g.24961.CDS.1366 | -
3OAR14M15: 14-methyl-3-oxo-pentadecanoyl-ACPNADP+ oxidoreductase | 14-methyl-3-oxo-pentadecanoyl-ACP + proton + Nicotinamide adenine dinucleotide phosphate - reduced <-> 14-methyl-3-hydroxy-pentadecanoyl-ACP + Nicotinamide adenine dinucleotide phosphate | cytosol | - | g.24961.CDS.552 or g.24961.CDS.1705 or g.24961.CDS.1093 or g.24961.CDS.757 or g.24961.CDS.2338 or g.24961.CDS.166 or g.24961.CDS.472 | -